One subsystem of AGORA2 Acinetobacter radioresistens SK82, a genome-scale metabolic model of Acinetobacter radioresistens SK82, version 2.01: 5 reactions and 6 genes.

- 4-Hydroxybenzaldehyde (iJN746) + H2O + NADP+ -> 4-hydroxybenzoate + 2 H+ + NADPH in the cytosol. 4 Hydroxybenzaldehyde NADP oxidoreductase, encoded by DOM24_RS04625 [WP_005014969.1].
- 4-hydroxybenzoate + H+ <-> CO2 + Phenol in the cytosol. 4 hydroxybenzoate carboxy lyase phenol forming, encoded by ACIRA0001_RS00335 or WP_005017748.1.
- 4-nitrophenyl phosphate(2-) + H2O -> H+ + phosphate + 4-Hydroxynitrobenzene, p-Nitrophenol in the cytosol. 4-Nitrophenyl phosphate phosphohydrolase (EC 3.1.3.1, 3.1.3.2, 3.1.3.41), encoded by WP_005015819.1.
- anthranilate + ATP <-> N-Adenylylanthranilate + Diphosphate in the cytosol. ATP:anthranilate N-adenylyltransferase, encoded by ACIRA0001_RS05695.
- Digallate + H2O <-> 2 Gallate + H+ in the cytosol. Digallate acylhydrolase, encoded by WP_005020031.1.

Subsystem: Aminobenzoate degradation